Galactose metabolism in Microbacterium gubbeenense DSM 15944
Subsystem of AGORA 1.03 Microbacterium gubbeenense DSM 15944, a genome-scale metabolic model of Microbacterium gubbeenense DSM 15944. It holds 9 reactions and 12 genes.

1. 2-dehydro-3-deoxy-6-phosphogalactonate aldolase, EC 4.1.2.21, 4.1.2.55
   2-Dehydro-3-deoxy-D-galactonate 6-phosphate <-> Glyceraldehyde 3-phosphate + pyruvate  (cytosol)
   Genes: g.207197.CDS.2541

2. Tagatose-bisphosphate aldolase, EC 4.1.2.40
   D-Tagatose 1,6-biphosphate <-> Dihydroxyacetone phosphate + Glyceraldehyde 3-phosphate  (cytosol)
   Genes: g.207197.CDS.782

3. galactose-6-phosphate isomerase
   6-Phospho-D-galactose <-> D-Tagatose 6-phosphate  (cytosol)
   Genes: g.207197.CDS.378

4. b-galactosidase, EC 3.2.1.108, 3.2.1.23
   Water + Lactose -> D-Galactose + D-glucose  (cytosol)
   Genes: (g.207197.CDS.1908 or g.207197.CDS.1588 or g.207197.CDS.577 or g.207197.CDS.716) or (g.207197.CDS.1908 or g.207197.CDS.1588 or g.207197.CDS.716 or g.207197.CDS.577)

5. Galactokinase
   ATP + D-Galactose -> ADP + (2R,3R,4S,5R,6R)-3,4,5-trihydroxy-6-(hydroxymethyl)oxan-2-yl phosphate + proton  (cytosol)
   Genes: g.207197.CDS.1238

6. Galactose-1-Phosphate Uridylyltransferase, EC 2.7.7.10, 2.7.7.64
   (2R,3R,4S,5R,6R)-3,4,5-trihydroxy-6-(hydroxymethyl)oxan-2-yl phosphate + proton + UTP <-> Diphosphate + UDP-D-galactose(2-)  (cytosol)
   Genes: g.207197.CDS.1107

7. UDPglucose 4-Epimerase, EC 5.1.3.2
   UDPglucose <-> UDP-D-galactose(2-)  (cytosol)
   Genes: g.207197.CDS.1835 or g.207197.CDS.443

8. UDPglucose-Hexose-1-Phosphate Uridylyltransferase, EC 2.7.7.12
   (2R,3R,4S,5R,6R)-3,4,5-trihydroxy-6-(hydroxymethyl)oxan-2-yl phosphate + UDPglucose <-> D-Glucose 1-phosphate + UDP-D-galactose(2-)  (cytosol)

9. UTP-Glucose-1-Phosphate Uridylyltransferase
   D-Glucose 1-phosphate + proton + UTP <-> Diphosphate + UDPglucose  (cytosol)
   Genes: g.207197.CDS.1117